# Ascorbate and aldarate metabolism - Enterococcus faecalis 7L76
KEGG pathway ene00053
Organism: Enterococcus faecalis 7L76 (Prokaryotes > Bacteria > Bacilli > Enterococcus)
The steps and any description are KEGG's general ones. This genome's genes are matched to them by orthology.
Class: Metabolism > Carbohydrate metabolism

[Ascorbate degradation, ascorbate => D-xylulose-5P (module M00550, complete in this genome)]
Step 1: Ascorbate => L-Ascorbate 6-phosphate. Protein N(pi)-phospho-L-histidine + Ascorbate <=> Protein histidine + L-Ascorbate 6-phosphate (R07671, EC 2.7.1.194). Catalysed by ascorbate PTS system EIIA or EIIAB component: ENT_05500; ascorbate PTS system EIIB component: ENT_05520, ENT_27120; ascorbate PTS system EIIC component: ENT_05510, ENT_27110.
Step 2: L-Ascorbate 6-phosphate => 3-Dehydro-L-gulonate 6-phosphate. L-Ascorbate 6-phosphate + H2O <=> 3-Dehydro-L-gulonate 6-phosphate (R07677, EC 3.1.1.-). Catalysed by L-ascorbate 6-phosphate lactonase: ENT_05490.
Step 3: 3-Dehydro-L-gulonate 6-phosphate => L-Xylulose 5-phosphate. 3-Dehydro-L-gulonate 6-phosphate + H+ <=> L-Xylulose 5-phosphate + CO2 (R07125, EC 4.1.1.85). Catalysed by 3-dehydro-L-gulonate-6-phosphate decarboxylase: ENT_05530.
Step 4: L-Xylulose 5-phosphate => L-Ribulose 5-phosphate. L-Ribulose 5-phosphate <=> L-Xylulose 5-phosphate (R03244, EC 5.1.3.22). Catalysed by L-ribulose-5-phosphate 3-epimerase: ENT_05540.
Step 5: L-Ribulose 5-phosphate <=> D-Xylulose 5-phosphate (R05850, EC 5.1.3.4). Catalysed by L-ribulose-5-phosphate 4-epimerase: ENT_05550.

[Further reactions]
  D-Glucuronolactone <=> D-Glucarate. D-Glucuronolactone + NAD+ + 2 H2O <=> D-Glucarate + NADH + H+ (R02957, EC 1.2.1.3). Catalysed by aldehyde dehydrogenase (NAD+): ENT_03190.
  2,5-Dioxopentanoate <=> 2-Oxoglutarate. 2,5-Dioxopentanoate + NADP+ + H2O <=> 2-Oxoglutarate + NADPH + H+ (R00264, EC 1.2.1.3). Catalysed by aldehyde dehydrogenase (NAD+): ENT_03190.

[Modules complete in this genome]
  Ascorbate degradation, ascorbate => D-xylulose-5P (M00550)
